AGORA2 Helicobacter pylori P12: Vitamin B12 metabolism
Organism: Helicobacter pylori P12
10 reactions and 1 gene.
Reactions are grouped by the subsystem they have in other AGORA2 strains.

1. Cobinamide adenyltransferase (CBIAT), EC 2.5.1.17
   ATP + Cobinamide + H+ ⇌ Adenosyl cobinamide + triphosphate(5-)  (cytoplasm)

2. Adenosyl cobinamide kinase (ADOCBIK), EC 2.7.1.156
   Adenosyl cobinamide + ATP → Adenosyl cobinamide phosphate + ADP + H+  (cytoplasm)

3. Adenosyl cobinamide phosphate guanyltransferase (ACBIPGT), EC 2.7.1.156
   Adenosyl cobinamide phosphate + GTP + H+ → Adenosine-GDP-cobinamide + Diphosphate  (cytoplasm)

4. Adenosylcobalamin 5-phosphate synthase (ADOCBLS), EC 3.1.3.73
   Adenosine-GDP-cobinamide + N1-(alpha-D-ribosyl)-5,6-dimethylbenzimidazole → Adenosylcobalamin + GMP + H+  (cytoplasm)

5. Oxygen Independent coproporphyrinogen-III oxidase (CPPPGO2), EC 1.3.99.22
   2 S-Adenosyl-L-methionine + Coproporphyrinogen III → 2 CO2 + 2 5-Deoxyadenosine + 2 L-methionine + Protoporphyrinogen IX  (cytoplasm)
   Genes: HPP12_RS03460

6. protoporphyrinogen oxidase (anaerobic) (PPPGO3), EC 1.3.3.4
   3 Fumarate + Protoporphyrinogen IX → Protoporphyrin + 3 Succinate  (cytoplasm)

7. alpha-ribazole 5-phosphate phosphatase (RZ5PP), EC 3.1.3.-
   N1-(5-Phospho-alpha-D-ribosyl)-5,6-dimethylbenzimidazole + H2O → phosphate + N1-(alpha-D-ribosyl)-5,6-dimethylbenzimidazole  (cytoplasm)

8. uroporphyrinogen methyltransferase (UPP3MT), EC 2.1.1.107
   2 S-Adenosyl-L-methionine + Uroporphyrinogen III → 2 S-Adenosyl-L-homocysteine + dihydrosirohydrochlorin + H+  (cytoplasm)

9. sirohydrochlorin dehydrogenase (NAD) (SHCHD2), EC 1.3.1.76, 2.1.1.107
   dihydrosirohydrochlorin + NAD+ → H+ + NADH + sirohydrochlorin  (cytoplasm)

10. sirohydrochlorin ferrochelatase (SHCHF), EC 2.1.1.107, 1.3.1.76, 4.99.1.4
   Fe2+ + sirohydrochlorin → 3 H+ + Siroheme  (cytoplasm)